One subsystem of AGORA2 Escherichia coli KTE64, a genome-scale metabolic model of Escherichia coli KTE64, version 2.01: 1157 reactions (part 2 of 5).

216. AM1c-glucuronide (cyclosporine) diffusion extracellular to periplasm
   AM1c-glucuronide (cyclosporine) [extracellular space] <=> AM1c-glucuronide (cyclosporine) [periplasm]

217. Glucuronate transport in via proton symport AM1c-glucuronide (cyclosporine), periplasmatic
   AM1c-glucuronide (cyclosporine) [periplasm] + H+ [periplasm] => AM1c-glucuronide (cyclosporine) [cytosol] + H+ [cytosol]

218. N-(4-Hydroxyphenyl)Propanamide Glucuronide (AM5 Glucuronide) diffusion extracellular to periplasm
   N-(4-Hydroxyphenyl)Propanamide Glucuronide (AM5 Glucuronide) [extracellular space] <=> N-(4-Hydroxyphenyl)Propanamide Glucuronide (AM5 Glucuronide) [periplasm]

219. Glucuronate transport in via proton symport N-(4-Hydroxyphenyl)Propanamide Glucuronide (AM5 Glucuronide), periplasmatic
   N-(4-Hydroxyphenyl)Propanamide Glucuronide (AM5 Glucuronide) [periplasm] + H+ [periplasm] => N-(4-Hydroxyphenyl)Propanamide Glucuronide (AM5 Glucuronide) [cytosol] + H+ [cytosol]

220. beta-glucuronidase reaction product export N-(4-Hydroxyphenyl)Propanamide (AM5), periplasmatic
   N-(4-Hydroxyphenyl)Propanamide (AM5) [cytosol] => N-(4-Hydroxyphenyl)Propanamide (AM5) [periplasm]

221. N-(4-Hydroxyphenyl)Propanamide (AM5) diffusion extracellular to periplasm
   N-(4-Hydroxyphenyl)Propanamide (AM5) [extracellular space] <=> N-(4-Hydroxyphenyl)Propanamide (AM5) [periplasm]

222. Desmethylnoralfentanil Glucuronide (AM6 Glucuronide) diffusion extracellular to periplasm
   Desmethylnoralfentanil Glucuronide (AM6 Glucuronide) [extracellular space] <=> Desmethylnoralfentanil Glucuronide (AM6 Glucuronide) [periplasm]

223. Glucuronate transport in via proton symport Desmethylnoralfentanil Glucuronide (AM6 Glucuronide), periplasmatic
   Desmethylnoralfentanil Glucuronide (AM6 Glucuronide) [periplasm] + H+ [periplasm] => Desmethylnoralfentanil Glucuronide (AM6 Glucuronide) [cytosol] + H+ [cytosol]

224. beta-glucuronidase reaction product export Desmethylnoralfentanil (AM6), periplasmatic
   Desmethylnoralfentanil (AM6) [cytosol] => Desmethylnoralfentanil (AM6) [periplasm]

225. Desmethylnoralfentanil (AM6) diffusion extracellular to periplasm
   Desmethylnoralfentanil (AM6) [extracellular space] <=> Desmethylnoralfentanil (AM6) [periplasm]

226. Carboxylamiodarone Glucuronide (M19) diffusion extracellular to periplasm
   Carboxylamiodarone Glucuronide (M19) [extracellular space] <=> Carboxylamiodarone Glucuronide (M19) [periplasm]

227. Glucuronate transport in via proton symport Carboxylamiodarone Glucuronide (M19), periplasmatic
   Carboxylamiodarone Glucuronide (M19) [periplasm] + H+ [periplasm] => Carboxylamiodarone Glucuronide (M19) [cytosol] + H+ [cytosol]

228. beta-glucuronidase reaction product export Carboxylamiodarone (M12), periplasmatic
   Carboxylamiodarone (M12) [cytosol] => Carboxylamiodarone (M12) [periplasm]

229. Carboxylamiodarone (M12) diffusion extracellular to periplasm
   Carboxylamiodarone (M12) [extracellular space] <=> Carboxylamiodarone (M12) [periplasm]

230. Amiodarone Glucuronide (M16) diffusion extracellular to periplasm
   Amiodarone Glucuronide (M16) [extracellular space] <=> Amiodarone Glucuronide (M16) [periplasm]

231. Glucuronate transport in via proton symport Amiodarone Glucuronide (M16), periplasmatic
   Amiodarone Glucuronide (M16) [periplasm] + H+ [periplasm] => Amiodarone Glucuronide (M16) [cytosol] + H+ [cytosol]

232. beta-glucuronidase reaction product export Amiodarone, periplasmatic
   Amiodarone [cytosol] => Amiodarone [periplasm]

233. Amiodarone diffusion extracellular to periplasm
   Amiodarone [extracellular space] <=> Amiodarone [periplasm]

234. Amantadine M6 Glucuronide diffusion extracellular to periplasm
   Amantadine M6 Glucuronide [extracellular space] <=> Amantadine M6 Glucuronide [periplasm]

235. Glucuronate transport in via proton symport Amantadine M6 Glucuronide, periplasmatic
   Amantadine M6 Glucuronide [periplasm] + H+ [periplasm] => Amantadine M6 Glucuronide [cytosol] + H+ [cytosol]

236. beta-glucuronidase reaction product export Oxidation Product Of M3 M6, periplasmatic
   Oxidation Product Of M3 M6 [cytosol] => Oxidation Product Of M3 M6 [periplasm]

237. Oxidation Product Of M3 M6 diffusion extracellular to periplasm
   Oxidation Product Of M3 M6 [extracellular space] <=> Oxidation Product Of M3 M6 [periplasm]

238. 4-Aminobenzoylglycine Glucuronide diffusion extracellular to periplasm
   4-Aminobenzoylglycine Glucuronide [extracellular space] <=> 4-Aminobenzoylglycine Glucuronide [periplasm]

239. Glucuronate transport in via proton symport 4-Aminobenzoylglycine Glucuronide, periplasmatic
   4-Aminobenzoylglycine Glucuronide [periplasm] + H+ [periplasm] => 4-Aminobenzoylglycine Glucuronide [cytosol] + H+ [cytosol]

240. beta-glucuronidase reaction product export 4-Aminobenzoylglycine, periplasmatic
   4-Aminobenzoylglycine [cytosol] => 4-Aminobenzoylglycine [periplasm]

241. 4-Aminobenzoylglycine diffusion extracellular to periplasm
   4-Aminobenzoylglycine [extracellular space] <=> 4-Aminobenzoylglycine [periplasm]

242. 7-Amino Nitrozepam diffusion extracellular to periplasm
   7-Amino Nitrozepam [extracellular space] <=> 7-Amino Nitrozepam [periplasm]

243. L-arabinose diffusion extracellular to periplasm
   L-arabinose [extracellular space] <=> L-arabinose [periplasm]

244. L-arabinose transport via ABC system, periplasmatic, EC 3.6.3.17
   L-arabinose [periplasm] + ATP [cytosol] + H2O [cytosol] => ADP [cytosol] + L-arabinose [cytosol] + H+ [cytosol] + phosphate [cytosol]

245. L-arabinose transport via proton symport, periplasmatic
   L-arabinose [periplasm] + H+ [periplasm] <=> L-arabinose [cytosol] + H+ [cytosol]

246. Arbutin diffusion extracellular to periplasm
   Arbutin [extracellular space] <=> Arbutin [periplasm]

247. arbutin transport via PEP:Pyr PTS, periplasmatic
   Arbutin [periplasm] + Phosphoenolpyruvate [cytosol] => Arbutin 6-phosphate [cytosol] + Pyruvate [cytosol]

248. L-arginine diffusion extracellular to periplasm
   L-arginine [extracellular space] <=> L-arginine [periplasm]

249. Y+Lat2 Utilized Transport, periplasmatic
   L-arginine [periplasm] + Ornithine [cytosol] <=> L-arginine [cytosol] + Ornithine [periplasm]

250. ornithine transport via ABC system, periplasmatic, EC 3.6.3.21
   ATP [cytosol] + H2O [cytosol] + Ornithine [periplasm] => ADP [cytosol] + H+ [cytosol] + Ornithine [cytosol] + phosphate [cytosol]

251. putrescine/ornithine antiporter, periplasmatic
   Ornithine [cytosol] + Putrescine [periplasm] <=> Ornithine [periplasm] + Putrescine [cytosol]

252. Ornithine diffusion extracellular to periplasm
   Ornithine [extracellular space] <=> Ornithine [periplasm]

253. putrescine excretion (cytosol to extracellular), periplasmatic
   Putrescine [cytosol] => Putrescine [periplasm]

254. Putrescine-ABC transport, periplasmatic, EC 3.6.3.31
   ATP [cytosol] + H2O [cytosol] + Putrescine [periplasm] => ADP [cytosol] + H+ [cytosol] + phosphate [cytosol] + Putrescine [cytosol]

255. putrescine transport in via proton symport, periplasmatic
   H+ [periplasm] + Putrescine [periplasm] => H+ [cytosol] + Putrescine [cytosol]

256. Putrescine diffusion extracellular to periplasm
   Putrescine [extracellular space] <=> Putrescine [periplasm]

257. L-asparagine diffusion extracellular to periplasm
   L-asparagine [extracellular space] <=> L-asparagine [periplasm]

258. L-asparagine reversible transport via proton symport, periplasmatic
   L-asparagine [periplasm] + H+ [periplasm] <=> L-asparagine [cytosol] + H+ [cytosol]

259. arsenite diffusion extracellular to periplasm
   arsenite [extracellular space] <=> arsenite [periplasm]

260. arsenite transport via diffusion, periplasmatic
   arsenite [periplasm] <=> arsenite [cytosol]

261. arsenate diffusion extracellular to periplasm
   arsenate [extracellular space] <=> arsenate [periplasm]

262. Arsenate transport via permease, periplasmatic
   arsenate [periplasm] <=> arsenate [cytosol]

263. L-aspartate diffusion extracellular to periplasm
   L-aspartate [extracellular space] <=> L-aspartate [periplasm]

264. L-aspartate transport via ABC system, periplasmatic, EC 3.6.3.21
   L-aspartate [periplasm] + ATP [cytosol] + H2O [cytosol] => ADP [cytosol] + L-aspartate [cytosol] + H+ [cytosol] + phosphate [cytosol]

265. Aspartate transport via proton symport (2 H) irreversible, periplasmatic
   L-aspartate [periplasm] + 2 H+ [periplasm] => L-aspartate [cytosol] + 2 H+ [cytosol]

266. L-asparate transport via proton symport (3 H), periplasmatic
   L-aspartate [periplasm] + 3 H+ [periplasm] => L-aspartate [cytosol] + 3 H+ [cytosol]

267. beta-glucuronidase reaction product export atorvastatin-acid, periplasmatic
   atorvastatin-acid [cytosol] => atorvastatin-acid [periplasm]

268. atorvastatin-acid diffusion extracellular to periplasm
   atorvastatin-acid [extracellular space] <=> atorvastatin-acid [periplasm]

269. atorvastatin-acyl-glucuronide / G2 diffusion extracellular to periplasm
   atorvastatin-acyl-glucuronide / G2 [extracellular space] <=> atorvastatin-acyl-glucuronide / G2 [periplasm]

270. Glucuronate transport in via proton symport atorvastatin-acyl-glucuronide / G2, periplasmatic
   atorvastatin-acyl-glucuronide / G2 [periplasm] + H+ [periplasm] => atorvastatin-acyl-glucuronide / G2 [cytosol] + H+ [cytosol]

271. atorvastatin-ether-glucuronide -G1 diffusion extracellular to periplasm
   atorvastatin-ether-glucuronide -G1 [extracellular space] <=> atorvastatin-ether-glucuronide -G1 [periplasm]

272. Glucuronate transport in via proton symport atorvastatin-ether-glucuronide -G1, periplasmatic
   atorvastatin-ether-glucuronide -G1 [periplasm] + H+ [periplasm] => atorvastatin-ether-glucuronide -G1 [cytosol] + H+ [cytosol]

273. atorvastatin-lactone-ether-glucuronide / G3 diffusion extracellular to periplasm
   atorvastatin-lactone-ether-glucuronide / G3 [extracellular space] <=> atorvastatin-lactone-ether-glucuronide / G3 [periplasm]

274. Glucuronate transport in via proton symport atorvastatin-lactone-ether-glucuronide / G3, periplasmatic
   atorvastatin-lactone-ether-glucuronide / G3 [periplasm] + H+ [periplasm] => atorvastatin-lactone-ether-glucuronide / G3 [cytosol] + H+ [cytosol]

275. beta-glucuronidase reaction product export atorvastatin-lactone, periplasmatic
   atorvastatin-lactone [cytosol] => atorvastatin-lactone [periplasm]

276. atorvastatin-lactone diffusion extracellular to periplasm
   atorvastatin-lactone [extracellular space] <=> atorvastatin-lactone [periplasm]

277. Bis-(P-Hydroxy-Phenyl)-Pyridyl-2-Methane Glucuronide diffusion extracellular to periplasm
   Bis-(P-Hydroxy-Phenyl)-Pyridyl-2-Methane Glucuronide [extracellular space] <=> Bis-(P-Hydroxy-Phenyl)-Pyridyl-2-Methane Glucuronide [periplasm]

278. Glucuronate transport in via proton symport Bis-(P-Hydroxy-Phenyl)-Pyridyl-2-Methane Glucuronide, periplasmatic
   Bis-(P-Hydroxy-Phenyl)-Pyridyl-2-Methane Glucuronide [periplasm] + H+ [periplasm] => Bis-(P-Hydroxy-Phenyl)-Pyridyl-2-Methane Glucuronide [cytosol] + H+ [cytosol]

279. beta-glucuronidase reaction product export (Bis-(P-Hydroxyphenyl)-Pyridyl-2-Methane, periplasmatic
   (Bis-(P-Hydroxyphenyl)-Pyridyl-2-Methane [cytosol] => (Bis-(P-Hydroxyphenyl)-Pyridyl-2-Methane [periplasm]

280. (Bis-(P-Hydroxyphenyl)-Pyridyl-2-Methane diffusion extracellular to periplasm
   (Bis-(P-Hydroxyphenyl)-Pyridyl-2-Methane [extracellular space] <=> (Bis-(P-Hydroxyphenyl)-Pyridyl-2-Methane [periplasm]

281. beta-glucuronidase reaction product export BILR 355, periplasmatic
   BILR 355 [cytosol] => BILR 355 [periplasm]

282. BILR 355 diffusion extracellular to periplasm
   BILR 355 [extracellular space] <=> BILR 355 [periplasm]

283. BILR M10 diffusion extracellular to periplasm
   BILR M10 [extracellular space] <=> BILR M10 [periplasm]

284. Glucuronate transport in via proton symport BILR M10, periplasmatic
   BILR M10 [periplasm] + H+ [periplasm] => BILR M10 [cytosol] + H+ [cytosol]

285. BILR M12 diffusion extracellular to periplasm
   BILR M12 [extracellular space] <=> BILR M12 [periplasm]

286. Glucuronate transport in via proton symport BILR M12, periplasmatic
   BILR M12 [periplasm] + H+ [periplasm] => BILR M12 [cytosol] + H+ [cytosol]

287. beta-glucuronidase reaction product export BILR M14, periplasmatic
   BILR M14 [cytosol] => BILR M14 [periplasm]

288. BILR M14 diffusion extracellular to periplasm
   BILR M14 [extracellular space] <=> BILR M14 [periplasm]

289. BILR M15 diffusion extracellular to periplasm
   BILR M15 [extracellular space] <=> BILR M15 [periplasm]

290. Glucuronate transport in via proton symport BILR M15, periplasmatic
   BILR M15 [periplasm] + H+ [periplasm] => BILR M15 [cytosol] + H+ [cytosol]

291. BILR M16 diffusion extracellular to periplasm
   BILR M16 [extracellular space] <=> BILR M16 [periplasm]

292. Glucuronate transport in via proton symport BILR M16, periplasmatic
   BILR M16 [periplasm] + H+ [periplasm] => BILR M16 [cytosol] + H+ [cytosol]

293. beta-glucuronidase reaction product export BILR M7, periplasmatic
   BILR M7 [cytosol] => BILR M7 [periplasm]

294. BILR M7 diffusion extracellular to periplasm
   BILR M7 [extracellular space] <=> BILR M7 [periplasm]

295. Bosentan Glucuronide diffusion extracellular to periplasm
   Bosentan Glucuronide [extracellular space] <=> Bosentan Glucuronide [periplasm]

296. Glucuronate transport in via proton symport Bosentan Glucuronide, periplasmatic
   Bosentan Glucuronide [periplasm] + H+ [periplasm] => Bosentan Glucuronide [cytosol] + H+ [cytosol]

297. beta-glucuronidase reaction product export Bosentan, periplasmatic
   Bosentan [cytosol] => Bosentan [periplasm]

298. Bosentan diffusion extracellular to periplasm
   Bosentan [extracellular space] <=> Bosentan [periplasm]

299. Biotin diffusion extracellular to periplasm
   Biotin [extracellular space] <=> Biotin [periplasm]

300. Biotin uptake via permease (reversible), periplasmatic
   Biotin [periplasm] <=> Biotin [cytosol]

301. butanesulfonate diffusion extracellular to periplasm
   butanesulfonate [extracellular space] <=> butanesulfonate [periplasm]

302. butanesulfonate transport via ABC system, periplasmatic
   ATP [cytosol] + butanesulfonate [periplasm] + H2O [cytosol] => ADP [cytosol] + butanesulfonate [cytosol] + H+ [cytosol] + phosphate [cytosol]

303. butyrate diffusion extracellular to periplasm
   Butyrate [extracellular space] <=> Butyrate [periplasm]

304. Butyrate Transport via Proton Symport, Reversible, periplasmatic
   Butyrate [periplasm] + H+ [periplasm] <=> Butyrate [cytosol] + H+ [cytosol]

305. Benzamide transport via proton symport, periplasm
   Benzamide [periplasm] + H+ [periplasm] <=> Benzamide [cytosol] + H+ [cytosol]

306. Benzoic Acid Glucuronide diffusion extracellular to periplasm
   Benzoic Acid Glucuronide [extracellular space] <=> Benzoic Acid Glucuronide [periplasm]

307. Glucuronate transport in via proton symport Benzoic Acid Glucuronide, periplasmatic
   Benzoic Acid Glucuronide [periplasm] + H+ [periplasm] => Benzoic Acid Glucuronide [cytosol] + H+ [cytosol]

308. beta-glucuronidase reaction product export Benzoate, periplasmatic
   benzoate [cytosol] => benzoate [periplasm]

309. benzoate diffusion extracellular to periplasm
   benzoate [extracellular space] <=> benzoate [periplasm]

310. chenodeoxycholate diffusion extracellular to periplasm
   chenodeoxycholate [extracellular space] <=> chenodeoxycholate [periplasm]

311. Bile acid transport, chenodeoxycholate, periplasmatic
   chenodeoxycholate [periplasm] + H+ [periplasm] <=> chenodeoxycholate [cytosol] + H+ [cytosol]

312. calcium(2+) diffusion extracellular to periplasm, EC 3.6.3.8
   calcium(2+) [extracellular space] <=> calcium(2+) [periplasm]

313. Calcium transport via proton antiport, irreversible, periplasmatic
   calcium(2+) [periplasm] + H+ [cytosol] => calcium(2+) [cytosol] + H+ [periplasm]

314. S-carboxy ibuprofen glucuronide diffusion extracellular to periplasm
   S-carboxy ibuprofen glucuronide [extracellular space] <=> S-carboxy ibuprofen glucuronide [periplasm]

315. Glucuronate transport in via proton symport (in),S-carboxy ibuprofen glucuronide, periplasmatic
   S-carboxy ibuprofen glucuronide [periplasm] + H+ [periplasm] => S-carboxy ibuprofen glucuronide [cytosol] + H+ [cytosol]

316. beta-glucuronidase reaction product export,S-carboxy ibuprofen, periplasmatic
   S-carboxy ibuprofen [cytosol] => S-carboxy ibuprofen [periplasm]

317. S-carboxy ibuprofen diffusion extracellular to periplasm
   S-carboxy ibuprofen [extracellular space] <=> S-carboxy ibuprofen [periplasm]

318. Cob(I)alamin diffusion extracellular to periplasm
   Cob(I)alamin [extracellular space] <=> Cob(I)alamin [periplasm]

319. Cob(1)alamin transport via ABC system, periplasmatic, EC 3.6.3.33
   ATP [cytosol] + Cob(I)alamin [periplasm] + H2O [cytosol] => ADP [cytosol] + Cob(I)alamin [cytosol] + H+ [cytosol] + phosphate [cytosol]

320. Cobalamin secretion, periplasmatic
   Cob(I)alamin [cytosol] => Cob(I)alamin [periplasm]

321. Cob(II)alamin diffusion extracellular to periplasm
   Cob(II)alamin [extracellular space] <=> Cob(II)alamin [periplasm]

322. Cob(II)alamin transport via ABC system, periplasmatic
   ATP [cytosol] + Cob(II)alamin [periplasm] + H2O [cytosol] => ADP [cytosol] + Cob(II)alamin [cytosol] + H+ [cytosol] + phosphate [cytosol]

323. Carbamazepine Glucuronide diffusion extracellular to periplasm
   Carbamazepine Glucuronide [extracellular space] <=> Carbamazepine Glucuronide [periplasm]

324. Glucuronate transport in via proton symport Carbamazepine Glucuronide, periplasmatic
   Carbamazepine Glucuronide [periplasm] + H+ [periplasm] => Carbamazepine Glucuronide [cytosol] + H+ [cytosol]

325. beta-glucuronidase reaction product export Carbamazepine, periplasmatic
   Carbamazepine [cytosol] => Carbamazepine [periplasm]

326. Carbamazepine diffusion extracellular to periplasm
   Carbamazepine [extracellular space] <=> Carbamazepine [periplasm]

327. cadmium transport out via ABC system, periplasmatic
   ATP [cytosol] + Cadmium [cytosol] + H2O [cytosol] => ADP [cytosol] + Cadmium [periplasm] + H+ [cytosol] + phosphate [cytosol]

328. Cadmium diffusion extracellular to periplasm
   Cadmium [extracellular space] <=> Cadmium [periplasm]

329. CD6168 Glucuronide diffusion extracellular to periplasm
   CD6168 Glucuronide [extracellular space] <=> CD6168 Glucuronide [periplasm]

330. Glucuronate transport in via proton symport CD6168 Glucuronide, periplasmatic
   CD6168 Glucuronide [periplasm] + H+ [periplasm] => CD6168 Glucuronide [cytosol] + H+ [cytosol]

331. beta-glucuronidase reaction product export CD6168, periplasmatic
   CD6168 [cytosol] => CD6168 [periplasm]

332. CD6168 diffusion extracellular to periplasm
   CD6168 [extracellular space] <=> CD6168 [periplasm]

333. L-cysteinylglycine diffusion extracellular to periplasm
   L-cysteinylglycine [extracellular space] <=> L-cysteinylglycine [periplasm]

334. L-cysteinylglycine transport via ABC system, periplasmatic
   ATP [cytosol] + L-cysteinylglycine [periplasm] + H2O [cytosol] => ADP [cytosol] + L-cysteinylglycine [cytosol] + H+ [cytosol] + phosphate [cytosol]

335. Chloramphenicol 3-Glucuronide diffusion extracellular to periplasm
   Chloramphenicol 3-Glucuronide [extracellular space] <=> Chloramphenicol 3-Glucuronide [periplasm]

336. Glucuronate transport in via proton symport Chloramphenicol 3-Glucuronide, periplasmatic
   Chloramphenicol 3-Glucuronide [periplasm] + H+ [periplasm] => Chloramphenicol 3-Glucuronide [cytosol] + H+ [cytosol]

337. beta-glucuronidase reaction product export Chloramphenicol, periplasmatic
   Chloramphenicol [cytosol] => Chloramphenicol [periplasm]

338. Chloramphenicol diffusion extracellular to periplasm
   Chloramphenicol [extracellular space] <=> Chloramphenicol [periplasm]

339. Cholate diffusion extracellular to periplasm
   Cholate [extracellular space] <=> Cholate [periplasm]

340. Bile acid transport, cholate, periplasmatic
   Cholate [periplasm] + H+ [periplasm] <=> Cholate [cytosol] + H+ [cytosol]

341. Choline diffusion extracellular to periplasm
   Choline [extracellular space] <=> Choline [periplasm]

342. choline transport via proton symport, reversible, periplasmatic
   Choline [periplasm] + H+ [periplasm] <=> Choline [cytosol] + H+ [cytosol]

343. Citrate diffusion extracellular to periplasm
   Citrate [extracellular space] <=> Citrate [periplasm]

344. Citrate transport via succinate antiport, periplasmatic
   Citrate [periplasm] + Succinate [cytosol] <=> Citrate [cytosol] + Succinate [periplasm]

345. succinate transport via proton symport (2 H), periplasmatic
   2 H+ [periplasm] + Succinate [periplasm] => 2 H+ [cytosol] + Succinate [cytosol]

346. Succinate transport via diffusion, periplasmatic
   Succinate [cytosol] <=> Succinate [periplasm]

347. Succintate transport via proton symport (3 H), periplasmatic
   3 H+ [periplasm] + Succinate [periplasm] => 3 H+ [cytosol] + Succinate [cytosol]

348. Succinate diffusion extracellular to periplasm
   Succinate [extracellular space] <=> Succinate [periplasm]

349. Carboxycelecoxib Glucuronide diffusion extracellular to periplasm
   Carboxycelecoxib Glucuronide [extracellular space] <=> Carboxycelecoxib Glucuronide [periplasm]

350. Glucuronate transport in via proton symport Carboxycelecoxib Glucuronide, periplasmatic
   Carboxycelecoxib Glucuronide [periplasm] + H+ [periplasm] => Carboxycelecoxib Glucuronide [cytosol] + H+ [cytosol]

351. beta-glucuronidase reaction product export Carboxycelecoxib, periplasmatic
   Carboxycelecoxib [cytosol] => Carboxycelecoxib [periplasm]

352. Carboxycelecoxib diffusion extracellular to periplasm
   Carboxycelecoxib [extracellular space] <=> Carboxycelecoxib [periplasm]

353. Celecoxib Glucuronide diffusion extracellular to periplasm
   Celecoxib Glucuronide [extracellular space] <=> Celecoxib Glucuronide [periplasm]

354. Glucuronate transport in via proton symport Celecoxib Glucuronide, periplasmatic
   Celecoxib Glucuronide [periplasm] + H+ [periplasm] => Celecoxib Glucuronide [cytosol] + H+ [cytosol]

355. beta-glucuronidase reaction product export Celecoxib, periplasmatic
   Celecoxib [cytosol] => Celecoxib [periplasm]

356. Celecoxib diffusion extracellular to periplasm
   Celecoxib [extracellular space] <=> Celecoxib [periplasm]

357. beta-glucuronidase reaction product export Clopidogrel Carboxylic Acid, periplasmatic
   Clopidogrel Carboxylic Acid [cytosol] => Clopidogrel Carboxylic Acid [periplasm]

358. Clopidogrel Carboxylic Acid diffusion extracellular to periplasm
   Clopidogrel Carboxylic Acid [extracellular space] <=> Clopidogrel Carboxylic Acid [periplasm]

359. Clopidogrel Acyl-Beta-D-Glucuronide diffusion extracellular to periplasm
   Clopidogrel Acyl-Beta-D-Glucuronide [extracellular space] <=> Clopidogrel Acyl-Beta-D-Glucuronide [periplasm]

360. Glucuronate transport in via proton symport Clopidogrel Acyl-Beta-D-Glucuronide, periplasmatic
   Clopidogrel Acyl-Beta-D-Glucuronide [periplasm] + H+ [periplasm] => Clopidogrel Acyl-Beta-D-Glucuronide [cytosol] + H+ [cytosol]

361. Chloride diffusion extracellular to periplasm
   Chloride [extracellular space] <=> Chloride [periplasm]

362. Major Facilitator(MFS) TCDB:2.A.1.14.6, periplasmatic
   Chloride [periplasm] <=> Chloride [cytosol]

363. carbon dioxide diffusion extracellular to periplasm
   CO2 [extracellular space] <=> CO2 [periplasm]

364. CO2 Transporter via Diffusion, periplasmatic
   CO2 [periplasm] <=> CO2 [cytosol]

365. Co2+ diffusion extracellular to periplasm
   Co2+ [extracellular space] <=> Co2+ [periplasm]

366. cobalt transport in/out via permease (no H+), periplasmatic
   Co2+ [cytosol] <=> Co2+ [periplasm]

367. L-Carnitine diffusion extracellular to periplasm
   L-Carnitine [extracellular space] <=> L-Carnitine [periplasm]

368. Carnitine/butyrobetaine antiporter, periplasmatic
   L-Carnitine [periplasm] + gamma-butyrobetaine [cytosol] <=> L-Carnitine [cytosol] + gamma-butyrobetaine [periplasm]

369. gamma-butyrobetaine diffusion extracellular to periplasm
   gamma-butyrobetaine [extracellular space] <=> gamma-butyrobetaine [periplasm]

370. beta-glucuronidase reaction product export cerivastatin-M1, periplasmatic
   cerivastatin-M1 [cytosol] => cerivastatin-M1 [periplasm]

371. cerivastatin-M1 diffusion extracellular to periplasm
   cerivastatin-M1 [extracellular space] <=> cerivastatin-M1 [periplasm]

372. beta-glucuronidase reaction product export cerivastatin-M23, periplasmatic
   cerivastatin-M23 [cytosol] => cerivastatin-M23 [periplasm]

373. cerivastatin-M23 diffusion extracellular to periplasm
   cerivastatin-M23 [extracellular space] <=> cerivastatin-M23 [periplasm]

374. cytosine diffusion extracellular to periplasm
   cytosine [extracellular space] <=> cytosine [periplasm]

375. cytosine transport in via proton symport, periplasmatic
   cytosine [periplasm] + H+ [periplasm] => cytosine [cytosol] + H+ [cytosol]

376. crotonobetaine diffusion extracellular to periplasm
   crotonobetaine [extracellular space] <=> crotonobetaine [periplasm]

377. Crotonobetaine transport, periplasmatic
   crotonobetaine [cytosol] => crotonobetaine [periplasm]

378. Cu2+ diffusion extracellular to periplasm
   Cu2+ [extracellular space] <=> Cu2+ [periplasm]

379. Copper transport via ABC system, periplasmatic
   ATP [cytosol] + Cu2+ [periplasm] + H2O [cytosol] => ADP [cytosol] + Cu2+ [cytosol] + H+ [cytosol] + phosphate [cytosol]

380. Copper export via ATPase, periplasmatic
   ATP [cytosol] + Cu2+ [cytosol] + H2O [cytosol] => ADP [cytosol] + Cu2+ [periplasm] + H+ [cytosol] + phosphate [cytosol]

381. cerivastatin-M1-glucuronide diffusion extracellular to periplasm
   cerivastatin-M1-glucuronide [extracellular space] <=> cerivastatin-M1-glucuronide [periplasm]

382. Glucuronate transport in via proton symport cerivastatin-M1-glucuronide, periplasmatic
   cerivastatin-M1-glucuronide [periplasm] + H+ [periplasm] => cerivastatin-M1-glucuronide [cytosol] + H+ [cytosol]

383. cerivastatin-M23-glucuronide diffusion extracellular to periplasm
   cerivastatin-M23-glucuronide [extracellular space] <=> cerivastatin-M23-glucuronide [periplasm]

384. Glucuronate transport in via proton symport cerivastatin-M23-glucuronide, periplasmatic
   cerivastatin-M23-glucuronide [periplasm] + H+ [periplasm] => cerivastatin-M23-glucuronide [cytosol] + H+ [cytosol]

385. Cyanate diffusion extracellular to periplasm
   Cyanate [extracellular space] <=> Cyanate [periplasm]

386. Cyanate transport via proton symport, periplasmatic
   Cyanate [periplasm] + H+ [periplasm] => Cyanate [cytosol] + H+ [cytosol]

387. Cytidine diffusion extracellular to periplasm
   Cytidine [extracellular space] <=> Cytidine [periplasm]

388. cytidine transport in via proton symport, periplasmatic
   Cytidine [periplasm] + H+ [periplasm] => Cytidine [cytosol] + H+ [cytosol]

389. Cytidine Transport in via Sodium Symport, periplasmatic
   Cytidine [periplasm] + Sodium [periplasm] => Cytidine [cytosol] + Sodium [cytosol]

390. Clonazepam diffusion extracellular to periplasm
   Clonazepam [extracellular space] <=> Clonazepam [periplasm]

391. Deaminated Amiodarone Glucuronide (M14) diffusion extracellular to periplasm
   Deaminated Amiodarone Glucuronide (M14) [extracellular space] <=> Deaminated Amiodarone Glucuronide (M14) [periplasm]

392. Glucuronate transport in via proton symport Deaminated Amiodarone Glucuronide (M14), periplasmatic
   Deaminated Amiodarone Glucuronide (M14) [periplasm] + H+ [periplasm] => Deaminated Amiodarone Glucuronide (M14) [cytosol] + H+ [cytosol]

393. beta-glucuronidase reaction product export Deaminated Amiodarone (M5), periplasmatic
   Deaminated Amiodarone (M5) [cytosol] => Deaminated Amiodarone (M5) [periplasm]

394. Deaminated Amiodarone (M5) diffusion extracellular to periplasm
   Deaminated Amiodarone (M5) [extracellular space] <=> Deaminated Amiodarone (M5) [periplasm]

395. 2-deoxyadenosine diffusion extracellular to periplasm
   2-deoxyadenosine [extracellular space] <=> 2-deoxyadenosine [periplasm]

396. deoxyadenosine transport in via proton symport reversible, periplasmatic
   2-deoxyadenosine [periplasm] + H+ [periplasm] <=> 2-deoxyadenosine [cytosol] + H+ [cytosol]

397. Diclofenac Acyl Glucuronide diffusion extracellular to periplasm
   Diclofenac Acyl Glucuronide [extracellular space] <=> Diclofenac Acyl Glucuronide [periplasm]

398. Glucuronate transport in via proton symport Diclofenac Acyl Glucuronide, periplasmatic
   Diclofenac Acyl Glucuronide [periplasm] + H+ [periplasm] => Diclofenac Acyl Glucuronide [cytosol] + H+ [cytosol]

399. beta-glucuronidase reaction product export Diclofenac, periplasmatic
   Diclofenac [cytosol] => Diclofenac [periplasm]

400. Diclofenac diffusion extracellular to periplasm
   Diclofenac [extracellular space] <=> Diclofenac [periplasm]

401. deoxycholic acid diffusion extracellular to periplasm
   deoxycholic acid [extracellular space] <=> deoxycholic acid [periplasm]

402. Deoxycytidine diffusion extracellular to periplasm
   Deoxycytidine [extracellular space] <=> Deoxycytidine [periplasm]

403. deoxycytidine transport in via proton symport reversible, periplasmatic
   Deoxycytidine [periplasm] + H+ [periplasm] <=> Deoxycytidine [cytosol] + H+ [cytosol]

404. Di-N-Desethylamiodarone Glucuronide Conjugate (DDEA_Glc)  diffusion extracellular to periplasm
   Di-N-Desethylamiodarone Glucuronide Conjugate (DDEA_Glc) [extracellular space] <=> Di-N-Desethylamiodarone Glucuronide Conjugate (DDEA_Glc) [periplasm]

405. Glucuronate transport in via proton symport Di-N-Desethylamiodarone Glucuronide Conjugate (DDEA_Glc), periplasmatic
   Di-N-Desethylamiodarone Glucuronide Conjugate (DDEA_Glc) [periplasm] + H+ [periplasm] => Di-N-Desethylamiodarone Glucuronide Conjugate (DDEA_Glc) [cytosol] + H+ [cytosol]

406. beta-glucuronidase reaction product export Di-N-Desethylamiodarone (DDEA), periplasmatic
   Di-N-Desethylamiodarone (DDEA) [cytosol] => Di-N-Desethylamiodarone (DDEA) [periplasm]

407. Di-N-Desethylamiodarone (DDEA)  diffusion extracellular to periplasm
   Di-N-Desethylamiodarone (DDEA) [extracellular space] <=> Di-N-Desethylamiodarone (DDEA) [periplasm]

408. Desmethylastemozole Glucuronide diffusion extracellular to periplasm
   Desmethylastemozole Glucuronide [extracellular space] <=> Desmethylastemozole Glucuronide [periplasm]

409. Glucuronate transport in via proton symport Desmethylastemozole Glucuronide, periplasmatic
   Desmethylastemozole Glucuronide [periplasm] + H+ [periplasm] => Desmethylastemozole Glucuronide [cytosol] + H+ [cytosol]

410. beta-glucuronidase reaction product export Desmethylastemizole, periplasmatic
   Desmethylastemizole [cytosol] => Desmethylastemizole [periplasm]

411. Desmethylastemizole diffusion extracellular to periplasm
   Desmethylastemizole [extracellular space] <=> Desmethylastemizole [periplasm]

412. Gemcitabine diffusion extracellular to periplasm
   Gemcitabine [extracellular space] <=> Gemcitabine [periplasm]

413. Cytidine Deaminase (Gemcitabine), periplasmatic
   Gemcitabine + H2O + H+ => 2,2-Difluorodeoxyuridine + Ammonium  (periplasm)

414. 2,2-Difluorodeoxyuridine diffusion extracellular to periplasm
   2,2-Difluorodeoxyuridine [extracellular space] <=> 2,2-Difluorodeoxyuridine [periplasm]

415. glycochenodeoxycholate diffusion extracellular to periplasm
   glycochenodeoxycholate [extracellular space] <=> glycochenodeoxycholate [periplasm]

416. Deoxyguanosine diffusion extracellular to periplasm
   Deoxyguanosine [extracellular space] <=> Deoxyguanosine [periplasm]

417. deoxyguanosine transport in via proton symport, periplasmatic
   Deoxyguanosine [periplasm] + H+ [periplasm] => Deoxyguanosine [cytosol] + H+ [cytosol]

418. 5,6-Dihydro-5-fluorouracil diffusion extracellular to periplasm
   5,6-Dihydro-5-fluorouracil [extracellular space] <=> 5,6-Dihydro-5-fluorouracil [periplasm]

419. 5,6-Dihydro 5-Fluoro Uracil Transport via Faciliated Diffusion, periplasmatic
   5,6-Dihydro-5-fluorouracil [periplasm] <=> 5,6-Dihydro-5-fluorouracil [cytosol]

420. 2,3-dihydroxicinnamic acid diffusion extracellular to periplasm
   2,3-dihydroxicinnamic acid [extracellular space] <=> 2,3-dihydroxicinnamic acid [periplasm]

421. 2,3-dihydroxicinnamic acid transport in via proton symport reversible, periplasmatic
   2,3-dihydroxicinnamic acid [periplasm] + H+ [periplasm] <=> 2,3-dihydroxicinnamic acid [cytosol] + H+ [cytosol]

422. 3-(2,3-Dihydroxyphenyl)propanoate diffusion extracellular to periplasm
   3-(2,3-Dihydroxyphenyl)propanoate [extracellular space] <=> 3-(2,3-Dihydroxyphenyl)propanoate [periplasm]

423. 3-(2,3-Dihydroxyphenyl)propanoate transport in via proton symport reversible, periplasmatic
   3-(2,3-Dihydroxyphenyl)propanoate [periplasm] + H+ [periplasm] <=> 3-(2,3-Dihydroxyphenyl)propanoate [cytosol] + H+ [cytosol]

424. Digoxin 16-Glucuronide diffusion extracellular to periplasm
   Digoxin 16-Glucuronide [extracellular space] <=> Digoxin 16-Glucuronide [periplasm]

425. Glucuronate transport in via proton symport Digoxin 16-Glucuronide, periplasmatic
   Digoxin 16-Glucuronide [periplasm] + H+ [periplasm] => Digoxin 16-Glucuronide [cytosol] + H+ [cytosol]

426. beta-glucuronidase reaction product export Digoxin, periplasmatic
   Digoxin [cytosol] => Digoxin [periplasm]

427. Digoxin diffusion extracellular to periplasm
   Digoxin [extracellular space] <=> Digoxin [periplasm]

428. Deoxyinosine diffusion extracellular to periplasm
   Deoxyinosine [extracellular space] <=> Deoxyinosine [periplasm]

429. deoxyinosine transport in via proton symport, periplasmatic
   Deoxyinosine [periplasm] + H+ [periplasm] => Deoxyinosine [cytosol] + H+ [cytosol]

430. Deleobuvir Glucuronide diffusion extracellular to periplasm
   Deleobuvir Glucuronide [extracellular space] <=> Deleobuvir Glucuronide [periplasm]

431. Glucuronate transport in via proton symport Deleobuvir Glucuronide, periplasmatic
   Deleobuvir Glucuronide [periplasm] + H+ [periplasm] => Deleobuvir Glucuronide [cytosol] + H+ [cytosol]

432. beta-glucuronidase reaction product export Deleobuvir, periplasmatic
   Deleobuvir [cytosol] => Deleobuvir [periplasm]

433. Deleobuvir diffusion extracellular to periplasm
   Deleobuvir [extracellular space] <=> Deleobuvir [periplasm]

434. Dimethylamine diffusion extracellular to periplasm
   Dimethylamine [extracellular space] <=> Dimethylamine [periplasm]

435. Dimethylamine transport via proton symport, reversible, periplasmatic
   Dimethylamine [periplasm] + H+ [periplasm] <=> Dimethylamine [cytosol] + H+ [cytosol]

436. Dimethyl sulfoxide diffusion extracellular to periplasm
   Dimethyl sulfoxide [extracellular space] <=> Dimethyl sulfoxide [periplasm]

437. Dimethyl sulfide diffusion extracellular to periplasm
   Dimethyl sulfide [extracellular space] <=> Dimethyl sulfide [periplasm]

438. beta-glucuronidase reaction product export 5-O-Desmethyl Donepezil, periplasmatic
   5-O-Desmethyl Donepezil [cytosol] => 5-O-Desmethyl Donepezil [periplasm]

439. 5-O-Desmethyl Donepezil diffusion extracellular to periplasm
   5-O-Desmethyl Donepezil [extracellular space] <=> 5-O-Desmethyl Donepezil [periplasm]

440. beta-glucuronidase reaction product export 6-O-Desmethyldonepezil, periplasmatic
   6-O-Desmethyldonepezil [cytosol] => 6-O-Desmethyldonepezil [periplasm]

441. 6-O-Desmethyldonepezil diffusion extracellular to periplasm
   6-O-Desmethyldonepezil [extracellular space] <=> 6-O-Desmethyldonepezil [periplasm]

442. Donepezil Metabolite M11 diffusion extracellular to periplasm
   Donepezil Metabolite M11 [extracellular space] <=> Donepezil Metabolite M11 [periplasm]

443. Glucuronate transport in via proton symport Donepezil Metabolite M11, periplasmatic
   Donepezil Metabolite M11 [periplasm] + H+ [periplasm] => Donepezil Metabolite M11 [cytosol] + H+ [cytosol]

444. Donepezil Metabolite M12 diffusion extracellular to periplasm
   Donepezil Metabolite M12 [extracellular space] <=> Donepezil Metabolite M12 [periplasm]

445. Glucuronate transport in via proton symport Donepezil Metabolite M12, periplasmatic
   Donepezil Metabolite M12 [periplasm] + H+ [periplasm] => Donepezil Metabolite M12 [cytosol] + H+ [cytosol]

446. Donepezil Metabolite M13 diffusion extracellular to periplasm
   Donepezil Metabolite M13 [extracellular space] <=> Donepezil Metabolite M13 [periplasm]

447. Glucuronate transport in via proton symport Donepezil Metabolite M13, periplasmatic
   Donepezil Metabolite M13 [periplasm] + H+ [periplasm] => Donepezil Metabolite M13 [cytosol] + H+ [cytosol]

448. Donepezil Metabolite M14 diffusion extracellular to periplasm
   Donepezil Metabolite M14 [extracellular space] <=> Donepezil Metabolite M14 [periplasm]

449. Glucuronate transport in via proton symport Donepezil Metabolite M14, periplasmatic
   Donepezil Metabolite M14 [periplasm] + H+ [periplasm] => Donepezil Metabolite M14 [cytosol] + H+ [cytosol]

450. beta-glucuronidase reaction product export Donepezil Metabolite M9, periplasmatic
   Donepezil Metabolite M9 [cytosol] => Donepezil Metabolite M9 [periplasm]

451. Donepezil Metabolite M9 diffusion extracellular to periplasm
   Donepezil Metabolite M9 [extracellular space] <=> Donepezil Metabolite M9 [periplasm]

452. Etravarine Dihydroxylated Glucuronide diffusion extracellular to periplasm
   Etravarine Dihydroxylated Glucuronide [extracellular space] <=> Etravarine Dihydroxylated Glucuronide [periplasm]

453. Glucuronate transport in via proton symport Etravarine Dihydroxylated Glucuronide, periplasmatic
   Etravarine Dihydroxylated Glucuronide [periplasm] + H+ [periplasm] => Etravarine Dihydroxylated Glucuronide [cytosol] + H+ [cytosol]

454. beta-glucuronidase reaction product export Etravarine Dihydroxylated (M4  M5  M6), periplasmatic
   Etravarine Dihydroxylated (M4, M5, M6) [cytosol] => Etravarine Dihydroxylated (M4, M5, M6) [periplasm]

Subsystem: Transport, periplasmatic